Folate metabolism in Escherichia coli O7 K1 str CE10
Subsystem of AGORA2 Escherichia coli O7 K1 str CE10, a genome-scale metabolic model of Escherichia coli O7 K1 str CE10, version 2.01. It holds 24 reactions and 19 genes.

1. 4-amino-4-deoxychorismate synthase (ADCS), EC 2.6.1.85
   chorismate + L-glutamine -> 4-amino-4-deoxychorismate + L-glutamate  (cytosol)
   Genes: 1072459.4.2121_22.peg or 1072459.4.3933_21.peg

2. 4-aminobenzoate synthase (ADCL), EC 4.1.3.38
   4-amino-4-deoxychorismate -> 4-Aminobenzoate + H+ + Pyruvate  (cytosol)
   Genes: 1072459.4.1192.peg

3. dihydropteroate synthase (DHPS), EC 2.5.1.15
   2-Amino-4-hydroxy-6-hydroxymethyl-7,8-dihydropteridine + 4-Aminobenzoate -> Dihydropteroate + H2O  (cytosol)
   Genes: CE10_RS19195

4. dihydrofolate synthase (DHFS), EC 6.3.2.12
   ATP + Dihydropteroate + L-glutamate -> ADP + 7,8-Dihydrofolate + H+ + phosphate  (cytosol)
   Genes: 1072459.4.2743_11_19.peg

5. dihydrofolate reductase (DHFOR2), EC 1.5.1.3
   7,8-Dihydrofolate + NADP+ <-> Folate + NADPH  (cytosol)
   Genes: CE10_RS09795 or CE10_RS00280

6. Dihydrofolate Reductase (DHFR), EC 1.5.1.3
   7,8-Dihydrofolate + H+ + NADPH <-> NADP+ + 5,6,7,8-Tetrahydrofolate  (cytosol)
   Genes: 1072459.4.50_12.peg

7. TetrahydrofolateL-glutamate gamma-ligase (ADP-forming) (FPGS_tm), EC 6.3.2.17
   ATP + L-glutamate + 5,6,7,8-Tetrahydrofolate -> ADP + H+ + phosphate + Tetrahydrofolyl-[Glu](2)  (cytosol)
   Genes: 1072459.4.2743_11_19.peg

8. dihydropteroate synthase (FOLD3), EC 2.5.1.15
   2-Amino-4-hydroxy-6-hydroxymethyl-7,8-dihydropteridine diphosphate + 4-Aminobenzoate -> Dihydropteroate + Diphosphate  (cytosol)
   Genes: 1072459.4.3761.peg

9. Folylpolyglutamate Synthetase (10Fthf) (FPGS7), EC 6.3.2.17
   10-Formyltetrahydrofolate + ATP + 4 L-glutamate -> 10-formyltetrahydrofolate-[Glu](5) + ADP + 3 H2O + H+ + phosphate  (cytosol)
   Genes: CE10_RS14040 and CE10_RS14040

10. alkaline phosphatase (Dihydroneopterin) (AKP1), EC 3.1.3.1
   7,8-dihydroneopterin 3-triphosphate(4-) + 3 H2O -> Dihydroneopterin + 2 H+ + 3 phosphate  (cytosol)
   Genes: CE10_RS01810

11. dihydroneopterin aldolase (DHNPA), EC 4.1.2.25
   Dihydroneopterin -> 2-Amino-4-hydroxy-6-hydroxymethyl-7,8-dihydropteridine + glycolaldehyde  (cytosol)
   Genes: 1072459.4.3638_7.peg

12. 2-amino-4-hydroxy-6-hydroxymethyldihydropteridine diphosphokinase (HPPK), EC 2.7.6.3
   2-Amino-4-hydroxy-6-hydroxymethyl-7,8-dihydropteridine + ATP -> 2-Amino-4-hydroxy-6-hydroxymethyl-7,8-dihydropteridine diphosphate + AMP + H+  (cytosol)
   Genes: 1072459.4.154.peg

13. Meso-diaminopimelate D-dehydrogenase (DAPMDH), EC 1.4.1.16
   meso-2,6-Diaminoheptanedioate + H2O + NADP+ <-> H+ + L-2-Amino-6-oxopimelate + NADPH + Ammonium  (cytosol)
   Genes: 1072459.4.3303.peg

14. Dihydroneopterin triphosphate pyrophosphatase (DNTPPA), EC 3.6.1.-
   7,8-dihydroneopterin 3-triphosphate(4-) + H2O -> Dihydroneopterin monophosphate + H+ + Diphosphate  (cytosol)

15. Dihydroneopterin monophosphate dephosphorylase (DNMPPA), EC 3.6.1.-
   Dihydroneopterin monophosphate + H2O -> Dihydroneopterin + phosphate  (cytosol)

16. 5-Formethyltetrahydrofolate Cyclo-Ligase (FTHFCL), EC 6.3.3.2
   5-formyltetrahydrofolate(2-) + ATP -> ADP + 5,10-Methenyltetrahydrofolate + phosphate  (cytosol)
   Genes: CE10_RS17375

17. Methenyltetrahydrofolate Cyclohydrolase (MTHFC), EC 3.5.4.9
   H2O + 5,10-Methenyltetrahydrofolate <-> 10-Formyltetrahydrofolate + H+  (cytosol)
   Genes: CE10_RS02605 and CE10_RS02605

18. formyltetrahydrofolate deformylase (FTHFD), EC 3.5.1.10
   10-Formyltetrahydrofolate + H2O -> Formate + H+ + 5,6,7,8-Tetrahydrofolate  (cytosol)
   Genes: CE10_RS07365

19. Methylenetetrahydrofolate Dehydrogenase (NADP) (MTHFD), EC 1.5.1.5
   5,10-Methylenetetrahydrofolate + NADP+ <-> 5,10-Methenyltetrahydrofolate + NADPH  (cytosol)
   Genes: CE10_RS02605 and CE10_RS02605

20. methylenetetrahydrofolate reductase NADPH2 (METFR), EC 1.5.1.20
   5-Methyltetrahydrofolate + NADP+ <-> 2 H+ + 5,10-Methylenetetrahydrofolate + NADPH  (cytosol)
   Genes: CE10_RS23815

21. GTP 7, 8-8, 9-Dihydrolase (r0120), EC 3.5.4.16
   GTP + H2O -> Formamidopyrimidine nucleoside triphosphate  (cytosol)
   Genes: CE10_RS13150

22. Formamidopyrimidine Nucleoside Triphosphate 7, 8-8, 9-Dihydrolase (r0775), EC 3.5.4.16
   Formamidopyrimidine nucleoside triphosphate + H2O -> 2,5-Diaminopyrimidine nucleoside triphosphate + Formate + H+  (cytosol)
   Genes: CE10_RS13150

23. GTP 7, 8-8, 9-Dihydrolase (r0777), EC 3.5.4.16
   2,5-Diaminopyrimidine nucleoside triphosphate -> 2,5-Diamino-6-(5-triphosphoryl-3,4-trihydroxy-2-oxopentyl)- amino-4-oxopyrimidine  (cytosol)
   Genes: CE10_RS13150

24. 2-Amino-4-Hydroxy-6- (Erythro-1, 2, 3-Trihydroxypropyl) Dihydropteridine Triphosphate 7, 8-8, 9-Dihydrolase (r0708), EC 3.5.4.16
   7,8-dihydroneopterin 3-triphosphate(4-) + H2O -> 2,5-Diamino-6-(5-triphosphoryl-3,4-trihydroxy-2-oxopentyl)- amino-4-oxopyrimidine  (cytosol)
   Genes: CE10_RS13150